model_synecho (BioSystemsUM/biomeneco): Tryptophan metabolism
Organism: an organism or community that the file does not name
12 reactions and 6 genes.

reaction | equation | compartment | EC | gene rule | PMID
Tryptamine + H2O + Oxygen => Indole-3-acetaldehyde + Ammonia + Hydrogen peroxide | Oxygen + H2O + Tryptamine + H+ → Indole-3-acetaldehyde + Ammonia + Hydrogen peroxide | cytoplasmic | 1.4.3.22, 1.4.3.4 | WP_010873371.1 | -
Indole-3-acetaldehyde + NAD+ + H2O <=> Indole-3-acetate + NADH + H+ | Indole-3-acetaldehyde + NAD+ + H2O ⇌ Indole-3-acetate + NADH + H+ | cytoplasmic | 1.2.1.3 | WP_010873792.1 | -
4-(2-Aminophenyl)-2,4-dioxobutanoate => 4-Hydroxy-2-quinolinecarboxylic acid + H2O | 4-(2-Aminophenyl)-2,4-dioxobutanoate → 4-Hydroxy-2-quinolinecarboxylic acid + H2O | cytoplasmic | 2.6.1.63, 2.6.1.7 | - | -
2 Acetyl-CoA <=> CoA + Acetoacetyl-CoA | 2 Acetyl-CoA ⇌ Acetoacetyl-CoA + CoA | cytoplasmic | 2.3.1.9, 2.3.1.16 | WP_223211359.1 | -
4-(2-Amino-3-hydroxyphenyl)-2,4-dioxobutanoate => Xanthurenic acid + H2O | 4-(2-Amino-3-hydroxyphenyl)-2,4-dioxobutanoate → Xanthurenic acid + H2O | cytoplasmic | 2.6.1.63, 2.6.1.7 | - | -
L-Tryptophan + 2-Oxoglutarate <=> Indolepyruvate + L-Glutamate | L-Tryptophan + 2-Oxoglutarate ⇌ Indolepyruvate + L-Glutamate | cytoplasmic | 2.6.1.27 | WP_228670064.1 | -
5-Hydroxy-L-tryptophan + 2-Oxoglutarate <=> 5-Hydroxyindolepyruvate + L-Glutamate | 5-Hydroxy-L-tryptophan + 2-Oxoglutarate ⇌ 5-Hydroxyindolepyruvate + L-Glutamate | cytoplasmic | 2.6.1.27 | WP_228670064.1 | -
Serotonin + H2O + Oxygen => 5-Hydroxyindoleacetaldehyde + Ammonia + Hydrogen peroxide | Oxygen + Serotonin + H2O → Ammonia + Hydrogen peroxide + 5-Hydroxyindoleacetaldehyde | cytoplasmic | 1.4.3.4 | WP_010873371.1 | -
5-Hydroxyindoleacetaldehyde + NAD+ + H2O <=> 5-Hydroxyindoleacetate + H+ + NADH | 5-Hydroxyindoleacetaldehyde + NAD+ + H2O ⇌ 5-Hydroxyindoleacetate + NADH + H+ | cytoplasmic | 1.2.1.3 | WP_010873792.1 | -
3-Hydroxykynurenamine + Oxygen => 4,8-Dihydroxyquinoline + Ammonia + Hydrogen peroxide | Oxygen + 3-Hydroxykynurenamine + H+ → 4,8-Dihydroxyquinoline + Ammonia + Hydrogen peroxide | cytoplasmic | 1.4.3.4 | WP_010873371.1 | -
2-Oxoadipate + CoA + NAD+ <=> Glutaryl-CoA + CO2 + NADH + H+ | CoA + 2-Oxoadipate + NAD+ ⇌ Glutaryl-CoA + CO2 + NADH + H+ | cytoplasmic | 1.2.4.2, 2.3.1.61, 1.8.1.4 | WP_020861380.1 | -
2 3-Hydroxyanthranilate + 4 Oxygen => Cinnavalininate + 2 Superoxide + 2 Hydrogen peroxide + 2 H+ | 2 3-Hydroxyanthranilate + 4 Oxygen → Cinnavalininate + 2 Hydrogen peroxide + 2 Superoxide + 2 H+ | cytoplasmic | 1.11.1.21, 1.11.1.6 | WP_020861737.1 | -

Genes: WP_010873371.1, WP_010873792.1, WP_223211359.1, WP_228670064.1, WP_020861380.1, WP_020861737.1